Pyrimidine catabolism in Gordonibacter pamelaeae
Subsystem of Gordonibacter pamelaeae 7-10-1-bT, DSM 19378 (opencobra/cobratoolbox), a genome-scale metabolic model of Gordonibacter pamelaeae. It holds 6 reactions and 2 genes.

1. DUTP Diphosphatase (DUTPDP), EC 3.6.1.-, 3.6.1.23, 3.6.1.9
   dUTP + Water → dUMP + proton + Diphosphate  (cytosol)
   Genes: 657308.3.peg.3054

2. 5-Nucleotidase (dUMP) (NTD1), EC 3.1.3.5, 3.1.3.89
   dUMP + Water → Deoxyuridine + hydrogenphosphate  (cytosol)
   Genes: 657308.3.peg.2242

3. 5-Nucleotidase (UMP) (NTD2), EC 3.1.3.5
   Water + UMP → hydrogenphosphate + Uridine  (cytosol)
   Genes: 657308.3.peg.2242

4. 5-Nucleotidase (dCMP) (NTD3), EC 3.1.3.5, 3.1.3.89
   dCMP + Water → Deoxycytidine + hydrogenphosphate  (cytosol)
   Genes: 657308.3.peg.2242

5. 5-Nucleotidase (CMP) (NTD4), EC 3.1.3.5, 3.1.3.91
   CMP + Water → Cytidine + hydrogenphosphate  (cytosol)
   Genes: 657308.3.peg.2242

6. 5-Nucleotidase (dTMP) (NTD5), EC 3.1.3.35, 3.1.3.5, 3.1.3.89
   dTMP + Water → hydrogenphosphate + Thymidine  (cytosol)
   Genes: 657308.3.peg.2242